Nitrogen metabolism in Gardnerella vaginalis 41V
Subsystem of 907262.3 (emmamglass/bacterialvaginosis_interactions), a genome-scale metabolic model of Gardnerella vaginalis 41V. It holds 3 reactions and 5 genes.
The model file names no subsystems; reactions are grouped by the subsystem or pathway that their identifiers have in BiGG, VMH, KEGG or MetaCyc, so a group may be only a fragment of its pathway.
Identifiers like gvh:HMPREF9231_0806 are KEGG genes, often of other species, which seem to stand in for this genome's matching genes.

1. ATP:carbamate phosphotransferase, EC 2.7.2.2
   Carbamate + ATP <-> ADP + Carbamoylphosphate  (cytosol)
   Genes: haxi:HAALTHF_04080n or gvh:HMPREF9231_0806 or gvh:HMPREF9231_0807

2. reduced ferredoxin:dinitrogen oxidoreductase (ATP-hydrolysing), EC 1.18.6.1
   N2 + 8 Reducedferredoxin + 16 H2O + 16 ATP <-> 8 Oxidizedferredoxin + H2 + 16 ADP + 16 Phosphate + 2 NH3 + 6 H+  (cytosol)
   Genes: cyp:PCC8801_1785

3. ammonium-hydroxide:NADP+ oxidoreductase, EC 1.7.1.4
   Nitrite + 3 NADH + 4 H+ -> NH4OH + H2O + 3 NAD  (cytosol)
   Genes: mah:MEALZ_2286

Genes: haxi:HAALTHF_04080n, gvh:HMPREF9231_0806, gvh:HMPREF9231_0807, cyp:PCC8801_1785, mah:MEALZ_2286